Plant polysaccharide degradation in Parabacteroides nov ERR1203954
Subsystem of AGORA2 Parabacteroides nov ERR1203954, a genome-scale metabolic model of Parabacteroides nov ERR1203954, version 2.01. It holds 5 reactions and 3 genes.
Reactions are grouped by the subsystem they have in other AGORA2 strains.

1. arabinotriose arabinosidase, periplasmatic
   Arabinotriose + 2 H2O → 3 L-arabinose  (periplasm)

2. a-galactosidase (melibiose), EC 3.2.1.22
   H2O + Melibiose → D-Galactose + D-glucose  (cytoplasm)
   Genes: ERR1203954.contigs.RAST.CDS.4005 or ERR1203954.contigs.RAST.CDS.1341
   MetaNetX MNXR93706

3. a-galactosidase (stachyose), EC 3.2.1.22
   H2O + Stachyose ⇌ D-Galactose + Raffinose  (cytoplasm)
   Genes: ERR1203954.contigs.RAST.CDS.1341 or ERR1203954.contigs.RAST.CDS.4005
   MetaNetX MNXR35877

4. Raffinose galactohydrolase, EC 3.2.1.22
   H2O + Raffinose → D-Galactose + Sucrose  (cytoplasm)
   Genes: ERR1203954.contigs.RAST.CDS.1341 or ERR1203954.contigs.RAST.CDS.4005
   MetaNetX MNXR32322

5. sucrose hydrolyzing enzyme, EC 3.2.1.26
   H2O + Sucrose → D-Fructose + D-glucose  (cytoplasm)
   Genes: ERR1203954.contigs.RAST.CDS.1638
   MetaNetX MNXR93687

Genes: ERR1203954.contigs.RAST.CDS.4005, ERR1203954.contigs.RAST.CDS.1341, ERR1203954.contigs.RAST.CDS.1638